Fatty acid synthesis in an organism or community that the file does not name
Subsystem of MegaModel for ASV00177;seqs=186095;samples=840 from 1 members (ModelSEED/MicrobiomeNotebooks), a genome-scale metabolic model of an organism or community that the file does not name. It holds 77 reactions and 11 genes.
The model file names no subsystems; reactions are grouped by the subsystem or pathway that their identifiers have in BiGG, VMH, KEGG or MetaCyc, so a group may be only a fragment of its pathway.

reaction | equation | compartment | EC | gene rule | PMID
10-methyl-trans-undec-2-enoyl-ACPNAD+ oxidoreductase (A-specific) | 10-methyl-trans-undec-2-enoyl-ACP + proton + Nicotinamide adenine dinucleotide - reduced => 10-methyl-undecanoyl-ACP + Nicotinamide adenine dinucleotide | cytosol | 1.3.1.9 | ADH68_RS10415 | -
10-methyl-undecanoyl-ACPmalonyl-[acyl-carrier-protein] C-acyltransferase (decarboxylating) | 10-methyl-undecanoyl-ACP + proton + Malonyl-[acyl-carrier protein] => 12-methyl-3-oxo-tridecanoyl-ACP + acyl carrier protein + Carbon dioxide | cytosol | 2.3.1.41 | (ADH68_RS11430 or ADH68_RS07445 or ADH68_RS11440) and (ADH68_RS08960 or ADH68_RS09345) | -
12-methyl-3-oxo-tridecanoyl-ACPNADP+ oxidoreductase | 12-methyl-3-oxo-tridecanoyl-ACP + proton + Nicotinamide adenine dinucleotide phosphate - reduced <=> 12-methyl-3-hydroxy-tridecanoyl-ACP + Nicotinamide adenine dinucleotide phosphate | cytosol | 1.1.1.100 | ADH68_RS11480 or ADH68_RS08955 | -
Fatty-acyl-ACP synthase (n-C14:0ACP), reversed | acyl carrier protein + Carbon dioxide + Water + Myristoyl-ACP (n-C14:0ACP) + 2 Nicotinamide adenine dinucleotide phosphate => Dodecanoyl-ACP (n-C12:0ACP) + 3 proton + Malonyl-[acyl-carrier protein] + 2 Nicotinamide adenine dinucleotide phosphate - reduced | cytosol | - | - | -
10-methyl-dodecanoyl-ACPmalonyl-[acyl-carrier-protein] C-acyltransferase (decarboxylating) | 10-methyl-dodecanoyl-ACP + proton + Malonyl-[acyl-carrier protein] => 12-methyl-3-oxo-tetra-decanoyl-ACP + acyl carrier protein + Carbon dioxide | cytosol | 2.3.1.41 | (ADH68_RS11430 or ADH68_RS11440 or ADH68_RS07445) and (ADH68_RS08960 or ADH68_RS09345) | -
12-methyl-3-oxo-tetra-decanoyl-ACPNADP+ oxidoreductase | 12-methyl-3-oxo-tetra-decanoyl-ACP + proton + Nicotinamide adenine dinucleotide phosphate - reduced <=> 12-methyl-3-hydroxy-tetra-decanoyl-ACP + Nicotinamide adenine dinucleotide phosphate | cytosol | 1.1.1.100 | ADH68_RS08955 or ADH68_RS11480 | -
12-methyl-3-hydroxy-tetra-decanoyl-ACP hydro-lyase | 12-methyl-3-hydroxy-tetra-decanoyl-ACP => 12-methyl-trans-tetra-dec-2-enoyl-ACP + Water | cytosol | 4.2.1.59 | - | -
12-methyl-trans-tetra-dec-2-enoyl-ACPNAD+ oxidoreductase (A-specific) | 12-methyl-trans-tetra-dec-2-enoyl-ACP + proton + Nicotinamide adenine dinucleotide - reduced => 12-methyl-tetra-decanoyl-ACP + Nicotinamide adenine dinucleotide | cytosol | 1.3.1.9 | ADH68_RS10415 | -
12-methyl-tetra-decanoyl-ACPmalonyl-[acyl-carrier-protein] C-acyltransferase (decarboxylating) | 12-methyl-tetra-decanoyl-ACP + proton + Malonyl-[acyl-carrier protein] => 14-methyl-3-oxo-hexa-decanoyl-ACP + acyl carrier protein + Carbon dioxide | cytosol | 2.3.1.41 | (ADH68_RS07445 or ADH68_RS11440 or ADH68_RS11430) and (ADH68_RS08960 or ADH68_RS09345) | -
14-methyl-3-oxo-hexa-decanoyl-ACPNADP+ oxidoreductase | 14-methyl-3-oxo-hexa-decanoyl-ACP + proton + Nicotinamide adenine dinucleotide phosphate - reduced <=> 14-methyl-3-hydroxy-hexa-decanoyl-ACP + Nicotinamide adenine dinucleotide phosphate | cytosol | 1.1.1.100 | ADH68_RS08955 or ADH68_RS11480 | -
14-methyl-3-hydroxy-hexa-decanoyl-ACP hydro-lyase | 14-methyl-3-hydroxy-hexa-decanoyl-ACP => 14-methyl-trans-hexa-dec-2-enoyl-ACP + Water | cytosol | 4.2.1.59 | - | -
14-methyl-trans-hexa-dec-2-enoyl-ACPNAD+ oxidoreductase (A-specific) | 14-methyl-trans-hexa-dec-2-enoyl-ACP + proton + Nicotinamide adenine dinucleotide - reduced => 14-methyl-hexa-decanoyl-ACP + Nicotinamide adenine dinucleotide | cytosol | 1.3.1.9 | ADH68_RS10415 | -
11-methyl-dodecanoyl-ACPmalonyl-[acyl-carrier-protein] C-acyltransferase (decarboxylating) | 11-methyl-dodecanoyl-ACP + proton + Malonyl-[acyl-carrier protein] => 13-methyl-3-oxo-tetra-decanoyl-ACP + acyl carrier protein + Carbon dioxide | cytosol | 2.3.1.41 | (ADH68_RS09345 or ADH68_RS08960) and (ADH68_RS11430 or ADH68_RS11440 or ADH68_RS07445) | -
13-methyl-3-oxo-tetra-decanoyl-ACPNADP+ oxidoreductase | 13-methyl-3-oxo-tetra-decanoyl-ACP + proton + Nicotinamide adenine dinucleotide phosphate - reduced <=> 13-methyl-3-hydroxy-tetra-decanoyl-ACP + Nicotinamide adenine dinucleotide phosphate | cytosol | 1.1.1.100 | ADH68_RS08955 or ADH68_RS11480 | -
13-methyl-3-hydroxy-tetra-decanoyl-ACP hydro-lyase | 13-methyl-3-hydroxy-tetra-decanoyl-ACP => 13-methyl-trans-tetra-dec-2-enoyl-ACP + Water | cytosol | 4.2.1.59 | - | -
13-methyl-trans-tetra-dec-2-enoyl-ACPNAD+ oxidoreductase (A-specific) | 13-methyl-trans-tetra-dec-2-enoyl-ACP + proton + Nicotinamide adenine dinucleotide - reduced => 13-methyl-tetra-decanoyl-ACP + Nicotinamide adenine dinucleotide | cytosol | 1.3.1.9 | ADH68_RS10415 | -
13-methyl-tetra-decanoyl-ACPmalonyl-[acyl-carrier-protein] C-acyltransferase (decarboxylating) | 13-methyl-tetra-decanoyl-ACP + proton + Malonyl-[acyl-carrier protein] => 15-methyl-3-oxo-hexa-decanoyl-ACP + acyl carrier protein + Carbon dioxide | cytosol | 2.3.1.41 | (ADH68_RS09345 or ADH68_RS08960) and (ADH68_RS07445 or ADH68_RS11440 or ADH68_RS11430) | -
15-methyl-3-oxo-hexa-decanoyl-ACPNADP+ oxidoreductase | 15-methyl-3-oxo-hexa-decanoyl-ACP + proton + Nicotinamide adenine dinucleotide phosphate - reduced <=> 15-methyl-3-hydroxy-hexa-decanoyl-ACP + Nicotinamide adenine dinucleotide phosphate | cytosol | 1.1.1.100 | ADH68_RS08955 or ADH68_RS11480 | -
15-methyl-3-hydroxy-hexa-decanoyl-ACP hydro-lyase | 15-methyl-3-hydroxy-hexa-decanoyl-ACP => 15-methyl-trans-hexa-dec-2-enoyl-ACP + Water | cytosol | 4.2.1.59 | - | -
15-methyl-trans-hexa-dec-2-enoyl-ACPNAD+ oxidoreductase (A-specific) | 15-methyl-trans-hexa-dec-2-enoyl-ACP + proton + Nicotinamide adenine dinucleotide - reduced => 15-methyl-hexa-decanoyl-ACP + Nicotinamide adenine dinucleotide | cytosol | 1.3.1.9 | ADH68_RS10415 | -
12-methyl-tridecanoyl-ACPmalonyl-[acyl-carrier-protein] C-acyltransferase (decarboxylating) | 12-methyl-tridecanoyl-ACP + proton + Malonyl-[acyl-carrier protein] => 14-methyl-3-oxo-pentadecanoyl-ACP + acyl carrier protein + Carbon dioxide | cytosol | 2.3.1.41 | (ADH68_RS08960 or ADH68_RS09345) and (ADH68_RS11430 or ADH68_RS11440 or ADH68_RS07445) | -
14-methyl-3-oxo-pentadecanoyl-ACPNADP+ oxidoreductase | 14-methyl-3-oxo-pentadecanoyl-ACP + proton + Nicotinamide adenine dinucleotide phosphate - reduced <=> 14-methyl-3-hydroxy-pentadecanoyl-ACP + Nicotinamide adenine dinucleotide phosphate | cytosol | 1.1.1.100 | ADH68_RS08955 or ADH68_RS11480 | -
2-methylpropionyl-ACPmalonyl-[acyl-carrier-protein] C-acyltransferase (decarboxylating) | 2-methylpropionyl-ACP,isobutyryl-ACP + proton + Malonyl-[acyl-carrier protein] => 4-methyl-3-oxo-pentanoyl-ACP + acyl carrier protein + Carbon dioxide | cytosol | 2.3.1.41 | (ADH68_RS08960 or ADH68_RS09345) and (ADH68_RS07445 or ADH68_RS11440 or ADH68_RS11430) | -
4-methyl-3-oxo-pentanoyl-ACPNADP+ oxidoreductase | 4-methyl-3-oxo-pentanoyl-ACP + proton + Nicotinamide adenine dinucleotide phosphate - reduced <=> 4-methyl-3-hydroxy-pentanoyl-ACP + Nicotinamide adenine dinucleotide phosphate | cytosol | 1.1.1.100 | ADH68_RS08955 or ADH68_RS11480 | -
3-methylbutanoyl-ACPmalonyl-[acyl-carrier-protein] C-acyltransferase (decarboxylating) | 3-methylbutanoyl-ACP,isovaleryl-ACP + proton + Malonyl-[acyl-carrier protein] => 5-methyl-3-oxo-hexanoyl-ACP + acyl carrier protein + Carbon dioxide | cytosol | 2.3.1.41 | (ADH68_RS11440 or ADH68_RS07445 or ADH68_RS11430) and (ADH68_RS09345 or ADH68_RS08960) | -
5-methyl-3-oxo-hexanoyl-ACPNADP+ oxidoreductase | 5-methyl-3-oxo-hexanoyl-ACP + proton + Nicotinamide adenine dinucleotide phosphate - reduced <=> 5-methyl-3-hydroxy-hexanoyl-ACP + Nicotinamide adenine dinucleotide phosphate | cytosol | 1.1.1.100 | ADH68_RS08955 or ADH68_RS11480 | -
5-methyl-3-hydroxy-hexanoyl-ACP hydro-lyase | 5-methyl-3-hydroxy-hexanoyl-ACP => 5-methyl-trans-hex-2-enoyl-ACP + Water | cytosol | 4.2.1.59 | - | -
5-methyl-trans-hex-2-enoyl-ACPNAD+ oxidoreductase (A-specific) | 5-methyl-trans-hex-2-enoyl-ACP + proton + Nicotinamide adenine dinucleotide - reduced => 5-methyl-hexanoyl-ACP + Nicotinamide adenine dinucleotide | cytosol | 1.3.1.9 | ADH68_RS10415 | -
5-methyl-hexanoyl-ACPmalonyl-[acyl-carrier-protein] C-acyltransferase (decarboxylating) | 5-methyl-hexanoyl-ACP + proton + Malonyl-[acyl-carrier protein] => 7-methyl-3-oxo-octanoyl-ACP + acyl carrier protein + Carbon dioxide | cytosol | 2.3.1.41 | (ADH68_RS09345 or ADH68_RS08960) and (ADH68_RS11430 or ADH68_RS07445 or ADH68_RS11440) | -
7-methyl-3-oxo-octanoyl-ACPNADP+ oxidoreductase | 7-methyl-3-oxo-octanoyl-ACP + proton + Nicotinamide adenine dinucleotide phosphate - reduced <=> 7-methyl-3-hydroxy-octanoyl-ACP + Nicotinamide adenine dinucleotide phosphate | cytosol | 1.1.1.100 | ADH68_RS11480 or ADH68_RS08955 | -
7-methyl-3-hydroxy-octanoyl-ACP hydro-lyase | 7-methyl-3-hydroxy-octanoyl-ACP => 7-methyl-trans-oct-2-enoyl-ACP + Water | cytosol | 4.2.1.59 | - | -
7-methyl-trans-oct-2-enoyl-ACPNAD+ oxidoreductase (A-specific) | 7-methyl-trans-oct-2-enoyl-ACP + proton + Nicotinamide adenine dinucleotide - reduced => 7-methyl-octanoyl-ACP + Nicotinamide adenine dinucleotide | cytosol | 1.3.1.9 | ADH68_RS10415 | -
7-methyl-octanoyl-ACPmalonyl-[acyl-carrier-protein] C-acyltransferase (decarboxylating) | 7-methyl-octanoyl-ACP + proton + Malonyl-[acyl-carrier protein] => 9-methyl-3-oxo-decanoyl-ACP + acyl carrier protein + Carbon dioxide | cytosol | 2.3.1.41 | (ADH68_RS09345 or ADH68_RS08960) and (ADH68_RS11430 or ADH68_RS07445 or ADH68_RS11440) | -
9-methyl-3-oxo-decanoyl-ACPNADP+ oxidoreductase | 9-methyl-3-oxo-decanoyl-ACP + proton + Nicotinamide adenine dinucleotide phosphate - reduced <=> 9-methyl-3-hydroxy-decanoyl-ACP + Nicotinamide adenine dinucleotide phosphate | cytosol | 1.1.1.100 | ADH68_RS08955 or ADH68_RS11480 | -
9-methyl-3-hydroxy-decanoyl-ACP hydro-lyase | 9-methyl-3-hydroxy-decanoyl-ACP => 9-methyl-trans-dec-2-enoyl-ACP + Water | cytosol | 4.2.1.59 | - | -
9-methyl-trans-dec-2-enoyl-ACPNAD+ oxidoreductase (A-specific) | 9-methyl-trans-dec-2-enoyl-ACP + proton + Nicotinamide adenine dinucleotide - reduced => 9-methyl-decanoyl-ACP + Nicotinamide adenine dinucleotide | cytosol | 1.3.1.9 | ADH68_RS10415 | -
9-methyl-decanoyl-ACPmalonyl-[acyl-carrier-protein] C-acyltransferase (decarboxylating) | 9-methyl-decanoyl-ACP + proton + Malonyl-[acyl-carrier protein] => 11-methyl-3-oxo-dodecanoyl-ACP + acyl carrier protein + Carbon dioxide | cytosol | 2.3.1.41 | (ADH68_RS11430 or ADH68_RS11440 or ADH68_RS07445) and (ADH68_RS09345 or ADH68_RS08960) | -
11-methyl-3-oxo-dodecanoyl-ACPNADP+ oxidoreductase | 11-methyl-3-oxo-dodecanoyl-ACP + proton + Nicotinamide adenine dinucleotide phosphate - reduced <=> 11-methyl-3-hydroxy-dodecanoyl-ACP + Nicotinamide adenine dinucleotide phosphate | cytosol | 1.1.1.100 | ADH68_RS11480 or ADH68_RS08955 | -
11-methyl-3-hydroxy-dodecanoyl-ACP hydro-lyase | 11-methyl-3-hydroxy-dodecanoyl-ACP => 11-methyl-trans-dodec-2-enoyl-ACP + Water | cytosol | 4.2.1.59 | - | -
11-methyl-trans-dodec-2-enoyl-ACPNAD+ oxidoreductase (A-specific) | 11-methyl-trans-dodec-2-enoyl-ACP + proton + Nicotinamide adenine dinucleotide - reduced => 11-methyl-dodecanoyl-ACP + Nicotinamide adenine dinucleotide | cytosol | 1.3.1.9 | ADH68_RS10415 | -
4-methyl-3-oxo-hexanoyl-ACPmalonyl-[acyl-carrier-protein] C-acyltransferase (decarboxylating) | 2-methylbutanoyl-ACP,2-methylbutyryl-ACP + proton + Malonyl-[acyl-carrier protein] => 4-methyl-3-oxo-hexanoyl-ACP + acyl carrier protein + Carbon dioxide | cytosol | 2.3.1.41 | (ADH68_RS07445 or ADH68_RS11440 or ADH68_RS11430) and (ADH68_RS08960 or ADH68_RS09345) | -
4-methyl-3-oxo-hexanoyl-ACPNADP+ oxidoreductase | 4-methyl-3-oxo-hexanoyl-ACP + proton + Nicotinamide adenine dinucleotide phosphate - reduced <=> 4-methyl-3-hydroxy-hexanoyl-ACP + Nicotinamide adenine dinucleotide phosphate | cytosol | 1.1.1.100 | ADH68_RS11480 or ADH68_RS08955 | -
4-methyl-3-hydroxy-hexanoyl-ACP hydro-lyase | 4-methyl-3-hydroxy-hexanoyl-ACP => 4-methyl-trans-hex-2-enoyl-ACP + Water | cytosol | 4.2.1.59 | - | -
4-methyl-trans-hex-2-enoyl-ACPNAD+ oxidoreductase (A-specific) | 4-methyl-trans-hex-2-enoyl-ACP + proton + Nicotinamide adenine dinucleotide - reduced => 4-methyl-hexanoyl-ACP + Nicotinamide adenine dinucleotide | cytosol | 1.3.1.9 | ADH68_RS10415 | -
4-methyl-hexanoyl-ACPmalonyl-[acyl-carrier-protein] C-acyltransferase (decarboxylating) | 4-methyl-hexanoyl-ACP + proton + Malonyl-[acyl-carrier protein] => 6-methyl-3-oxo-octanoyl-ACP + acyl carrier protein + Carbon dioxide | cytosol | 2.3.1.41 | (ADH68_RS11430 or ADH68_RS07445 or ADH68_RS11440) and (ADH68_RS08960 or ADH68_RS09345) | -
6-methyl-3-oxo-octanoyl-ACPNADP+ oxidoreductase | 6-methyl-3-oxo-octanoyl-ACP + proton + Nicotinamide adenine dinucleotide phosphate - reduced <=> 6-methyl-3-hydroxy-octanoyl-ACP + Nicotinamide adenine dinucleotide phosphate | cytosol | 1.1.1.100 | ADH68_RS08955 or ADH68_RS11480 | -
6-methyl-3-hydroxy-octanoyl-ACP hydro-lyase | 6-methyl-3-hydroxy-octanoyl-ACP => 6-methyl-trans-oct-2-enoyl-ACP + Water | cytosol | 4.2.1.59 | - | -
6-methyl-trans-oct-2-enoyl-ACPNAD+ oxidoreductase (A-specific) | 6-methyl-trans-oct-2-enoyl-ACP + proton + Nicotinamide adenine dinucleotide - reduced => 6-methyl-octanoyl-ACP + Nicotinamide adenine dinucleotide | cytosol | 1.3.1.9 | ADH68_RS10415 | -
6-methyl-octanoyl-ACPmalonyl-[acyl-carrier-protein] C-acyltransferase (decarboxylating) | 6-methyl-octanoyl-ACP + proton + Malonyl-[acyl-carrier protein] => 8-methyl-3-oxo-decanoyl-ACP + acyl carrier protein + Carbon dioxide | cytosol | 2.3.1.41 | (ADH68_RS11430 or ADH68_RS11440 or ADH68_RS07445) and (ADH68_RS08960 or ADH68_RS09345) | -
8-methyl-3-oxo-decanoyl-ACPNADP+ oxidoreductase | 8-methyl-3-oxo-decanoyl-ACP + proton + Nicotinamide adenine dinucleotide phosphate - reduced <=> 8-methyl-3-hydroxy-decanoyl-ACP + Nicotinamide adenine dinucleotide phosphate | cytosol | 1.1.1.100 | ADH68_RS11480 or ADH68_RS08955 | -
8-methyl-3-hydroxy-decanoyl-ACP hydro-lyase | 8-methyl-3-hydroxy-decanoyl-ACP => 8-methyl-trans-dec-2-enoyl-ACP + Water | cytosol | 4.2.1.59 | - | -
8-methyl-trans-dec-2-enoyl-ACPNAD+ oxidoreductase (A-specific) | 8-methyl-trans-dec-2-enoyl-ACP + proton + Nicotinamide adenine dinucleotide - reduced => 8-methyl-decanoyl-ACP + Nicotinamide adenine dinucleotide | cytosol | 1.3.1.9 | ADH68_RS10415 | -
8-methyl-decanoyl-ACPmalonyl-[acyl-carrier-protein] C-acyltransferase (decarboxylating) | 8-methyl-decanoyl-ACP + proton + Malonyl-[acyl-carrier protein] => 10-methyl-3-oxo-dodecanoyl-ACP + acyl carrier protein + Carbon dioxide | cytosol | 2.3.1.41 | (ADH68_RS08960 or ADH68_RS09345) and (ADH68_RS11430 or ADH68_RS07445 or ADH68_RS11440) | -
10-methyl-3-oxo-dodecanoyl-ACPNADP+ oxidoreductase | 10-methyl-3-oxo-dodecanoyl-ACP + proton + Nicotinamide adenine dinucleotide phosphate - reduced <=> 10-methyl-3-hydroxy-dodecanoyl-ACP + Nicotinamide adenine dinucleotide phosphate | cytosol | 1.1.1.100 | ADH68_RS08955 or ADH68_RS11480 | -
10-methyl-3-hydroxy-dodecanoyl-ACP hydro-lyase | 10-methyl-3-hydroxy-dodecanoyl-ACP => 10-methyl-trans-dodec-2-enoyl-ACP + Water | cytosol | 4.2.1.59 | - | -
10-methyl-trans-dodec-2-enoyl-ACPNAD+ oxidoreductase (A-specific) | 10-methyl-trans-dodec-2-enoyl-ACP + proton + Nicotinamide adenine dinucleotide - reduced => 10-methyl-dodecanoyl-ACP + Nicotinamide adenine dinucleotide | cytosol | 1.3.1.9 | ADH68_RS10415 | -
4-methyl-pentanoyl-ACPmalonyl-[acyl-carrier-protein] C-acyltransferase (decarboxylating) | 4-methyl-pentanoyl-ACP + proton + Malonyl-[acyl-carrier protein] => 6-methyl-3-oxo-heptanoyl-ACP + acyl carrier protein + Carbon dioxide | cytosol | 2.3.1.41 | (ADH68_RS11430 or ADH68_RS07445 or ADH68_RS11440) and (ADH68_RS08960 or ADH68_RS09345) | -
6-methyl-3-oxo-heptanoyl-ACPNADP+ oxidoreductase | 6-methyl-3-oxo-heptanoyl-ACP + proton + Nicotinamide adenine dinucleotide phosphate - reduced <=> 6-methyl-3-hydroxy-heptanoyl-ACP + Nicotinamide adenine dinucleotide phosphate | cytosol | 1.1.1.100 | ADH68_RS08955 or ADH68_RS11480 | -
6-methyl-heptanoyl-ACPmalonyl-[acyl-carrier-protein] C-acyltransferase (decarboxylating) | 6-methyl-heptanoyl-ACP + proton + Malonyl-[acyl-carrier protein] => 8-methyl-3-oxo-nonanoyl-ACP + acyl carrier protein + Carbon dioxide | cytosol | 2.3.1.41 | (ADH68_RS11430 or ADH68_RS11440 or ADH68_RS07445) and (ADH68_RS09345 or ADH68_RS08960) | -
8-methyl-3-oxo-nonanoyl-ACPNADP+ oxidoreductase | 8-methyl-3-oxo-nonanoyl-ACP + proton + Nicotinamide adenine dinucleotide phosphate - reduced <=> 8-methyl-3-hydroxy-nonanoyl-ACP + Nicotinamide adenine dinucleotide phosphate | cytosol | 1.1.1.100 | ADH68_RS08955 or ADH68_RS11480 | -
8-methyl-nonanoyl-ACPmalonyl-[acyl-carrier-protein] C-acyltransferase (decarboxylating) | 8-methyl-nonanoyl-ACP + proton + Malonyl-[acyl-carrier protein] => 10-methyl-3-oxo-undecanoyl-ACP + acyl carrier protein + Carbon dioxide | cytosol | 2.3.1.41 | (ADH68_RS11440 or ADH68_RS07445 or ADH68_RS11430) and (ADH68_RS08960 or ADH68_RS09345) | -
10-methyl-3-oxo-undecanoyl-ACPNADP+ oxidoreductase | 10-methyl-3-oxo-undecanoyl-ACP + proton + Nicotinamide adenine dinucleotide phosphate - reduced <=> 10-methyl-3-hydroxy-undecanoyl-ACP + Nicotinamide adenine dinucleotide phosphate | cytosol | 1.1.1.100 | ADH68_RS11480 or ADH68_RS08955 | -
12-methyl-trans-tridec-2-enoyl-ACPNAD+ oxidoreductase (A-specific) | 12-methyl-trans-tridec-2-enoyl-ACP + proton + Nicotinamide adenine dinucleotide - reduced => 12-methyl-tridecanoyl-ACP + Nicotinamide adenine dinucleotide | cytosol | 1.3.1.9 | ADH68_RS10415 | -
14-methyl-trans-pentadec-2-enoyl-ACPNAD+ oxidoreductase (A-specific) | 14-methyl-trans-pentadec-2-enoyl-ACP + proton + Nicotinamide adenine dinucleotide - reduced => 14-methyl-pentadecanoyl-ACP + Nicotinamide adenine dinucleotide | cytosol | 1.3.1.9 | ADH68_RS10415 | -
4-methyl-trans-pent-2-enoyl-ACPNAD+ oxidoreductase (A-specific) | 4-methyl-trans-pent-2-enoyl-ACP + proton + Nicotinamide adenine dinucleotide - reduced => 4-methyl-pentanoyl-ACP + Nicotinamide adenine dinucleotide | cytosol | 1.3.1.9 | ADH68_RS10415 | -
6-methyl-trans-hept-2-enoyl-ACPNAD+ oxidoreductase (A-specific) | 6-methyl-trans-hept-2-enoyl-ACP + proton + Nicotinamide adenine dinucleotide - reduced => 6-methyl-heptanoyl-ACP + Nicotinamide adenine dinucleotide | cytosol | 1.3.1.9 | ADH68_RS10415 | -
8-methyl-trans-non-2-enoyl-ACPNAD+ oxidoreductase (A-specific) | 8-methyl-trans-non-2-enoyl-ACP + proton + Nicotinamide adenine dinucleotide - reduced => 8-methyl-nonanoyl-ACP + Nicotinamide adenine dinucleotide | cytosol | 1.3.1.9 | ADH68_RS10415 | -
Fatty-Acid- Coenzyme A Ligase (Tetradecanoate) | tetradecanoate (n-C14:0) + ATP + Coenzyme A => AMP + Diphosphate + Tetradecanoyl-CoA (n-C14:0CoA) | cytosol | 6.2.1.3 | ADH68_RS03945 or ADH68_RS09180 or ADH68_RS10640 | -
C160 Fatty Acid Activation | Hexadecanoate (n-C16:0) + ATP + Coenzyme A => AMP + Palmitoyl-CoA (n-C16:0CoA) + Diphosphate | cytosol | 6.2.1.3 | ADH68_RS09180 or ADH68_RS10640 or ADH68_RS03945 | -
C180 Fatty Acid Activation | octadecanoate (n-C18:0) + ATP + Coenzyme A => AMP + Diphosphate + Stearoyl-CoA (n-C18:0CoA) | cytosol | 6.2.1.3 | ADH68_RS09180 or ADH68_RS10640 or ADH68_RS03945 | -
C181 Fatty Acid Activation | octadecenoate (n-C18:1) + ATP + Coenzyme A => Octadecenoyl-CoA (n-C18:1CoA) + AMP + Diphosphate | cytosol | 6.2.1.3 | ADH68_RS10640 or ADH68_RS09180 or ADH68_RS03945 | -
fatty-acid--CoA ligase (ANTEISO15) | Fatty acid (Anteiso-C15:0) + ATP + Coenzyme A <=> fa4coa,Anteiso-C15:0 CoA Anteisopentadecanoyl-CoA + AMP + Diphosphate | cytosol | 6.2.1.3 | ADH68_RS03945 or ADH68_RS09180 or ADH68_RS10640 | -
fatty-acid--CoA ligase (ANTEISO17) | Fatty acid (Anteiso-C17:0) + ATP + Coenzyme A <=> fa12coa,Anteiso-C17:0 CoA Anteisoheptadecanoyl-CoA + AMP + Diphosphate | cytosol | 6.2.1.3 | ADH68_RS03945 or ADH68_RS10640 or ADH68_RS09180 | -
fatty-acid--CoA ligase (ISO14) | Fatty acid (Iso-C14:0) + ATP + Coenzyme A <=> AMP + fa1coa,Iso-C14:0 CoA Isotetradecanoyl-CoA + Diphosphate | cytosol | 6.2.1.3 | ADH68_RS09180 or ADH68_RS10640 or ADH68_RS03945 | -
fatty-acid--CoA ligase (ISO15) | Fatty acid (Iso-C15:0) + ATP + Coenzyme A <=> AMP + fa3coa,Iso-C15:0 CoA Isopentadecanoyl-CoA + Diphosphate | cytosol | 6.2.1.3 | ADH68_RS03945 or ADH68_RS09180 or ADH68_RS10640 | -
fatty-acid--CoA ligase (ISO16) | Fatty acid (iso-C16:0) + ATP + Coenzyme A <=> AMP + fa6coa,Iso-C16:0 CoA Isohexadecanoyl-CoA + Diphosphate | cytosol | 6.2.1.3 | ADH68_RS09180 or ADH68_RS10640 or ADH68_RS03945 | -
fatty-acid--CoA ligase (ISO17) | Fatty acid (Iso-C17:0) + ATP + Coenzyme A <=> AMP + fa11coa, Iso-C17:0 CoA Isoheptadecanoyl-CoA + Diphosphate | cytosol | 6.2.1.3 | ADH68_RS03945 or ADH68_RS09180 or ADH68_RS10640 | -